E. coli iJR904 (bioasp/meneco-pp): Glutamate metabolism
Organism: an organism or community that the file does not name
5 reactions.
The model file names no subsystems; reactions are grouped by the subsystem or pathway that their identifiers have in BiGG, VMH, KEGG or MetaCyc, so a group may be only a fragment of its pathway.

1. Glutamine synthetase, EC 6.3.1.2
   ATP C10H12N5O13P3 + glu-L + Ammonium → ADP C10H12N5O10P2 + H+ + Phosphate + gln-L  (cytosol)

2. Glutaminase, EC 1.4.1.13, 1.4.7.1, 3.5.1.2
   gln-L + H2O → glu-L + Ammonium  (cytosol)

3. Glutamate Decarboxylase, EC 4.1.1.15
   glu-L + H+ → CO2 + 4-Aminobutanoate  (cytosol)

4. Glutamate dehydrogenase (NADP), EC 1.4.1.13, 1.4.1.3, 1.4.1.4
   glu-L + H2O + NADP+ ⇌ H+ + 2-Oxoglutarate + NADPH + Ammonium  (cytosol)

5. Glutamate synthase (NADPH), EC 1.4.1.13
   2-Oxoglutarate + gln-L + H+ + NADPH → NADP+ + 2 glu-L  (cytosol)